# Cationic antimicrobial peptide (CAMP) resistance - Lysinibacillus sp. YS11
KEGG pathway lys01503
Organism: Lysinibacillus sp. YS11 (Prokaryotes > Bacteria > Bacilli > Lysinibacillus)
Genes are placed on KEGG's reference pathway by orthology. The organism may not use every step.
Class: Human Diseases > Drug resistance: antimicrobial

Cationic antimicrobial peptides (CAMPs) play an important role in host defense against microbial infection and are key components of the innate immune response. These are found among all classes of life ranging from prokaryotes to humans. In addition to the natural peptides, thousands of synthetic variants have been produced. CAMPs weaken the integrity of the bacterial inner and outer membranes and subsequently kill bacterial cells. On the other hand, bacteria have developed a number of mechanisms against CAMPs. These resistance mechanisms include decreased affinity to CAMPs by substitution of anionic cell surface constituents with cationic molecules; biosynthesis and crosslinking of cell envelope components; external trapping mechanisms that bind or neutralize the CAMPs by direct secretion of proteins, or the release of CAMPs binding molecules from the host cell surface; membrane efflux pumps; and production of peptidases.

Interactions and regulation (reference wiring, genes placed by orthology):
* dltD binds dltB.
* LBYS11_18765 [dltC] binds D-Alanine.

Genes:
* LBYS11_03070: N-acetylmuramoyl-L-alanine amidase [K01448; EC 3.5.1.28]
* LBYS11_15500: N-acetylmuramoyl-L-alanine amidase [K01448; EC 3.5.1.28]
* LBYS11_22010: N-acetylmuramoyl-L-alanine amidase [K01448; EC 3.5.1.28]
* LBYS11_10895: serine protease [K04771; EC 3.4.21.107]
* dltA (LBYS11_18755): D-alanine--poly(phosphoribitol) ligase subunit 1 [K03367; EC 6.1.1.13]
* dltB (LBYS11_18760): D-alanyl-lipoteichoic acid biosynthesis protein DltB [K03739]
* LBYS11_18765: D-alanine--poly(phosphoribitol) ligase subunit 2 [K14188; EC 6.1.1.13]
* dltD (LBYS11_18770): D-alanyl-lipoteichoic acid biosynthesis protein DltD [K03740]
